Histidine metabolism in Burkholderia gladioli
Subsystem of Burkholderia.gladioli_14_model (LanCong07/maize), a genome-scale metabolic model of Burkholderia gladioli. It holds 5 reactions and 1 gene.
The model file names no subsystems; reactions are grouped by the subsystem or pathway that their identifiers have in BiGG, VMH, KEGG or MetaCyc, so a group may be only a fragment of its pathway.

1. Allantoate amidinohydrolase  reversible, EC 3.5.3.4
   Allantoate + H2O ⇌ (-)-Ureidoglycolate + Urea  (cytosol)

2. Histidase r, EC 4.3.1.3
   L-Histidine → Ammonium + Urocanate  (cytosol)

3. Urocanase, EC 4.2.1.49
   H2O + Urocanate → 4-Imidazolone-5-propanoate  (cytosol)
   Genes: bin3_fa_1

4. 4 Imidazolone 5 propanoate propionase
   4-Imidazolone-5-propanoate + H2O → N-Formimino-L-glutamate  (cytosol)

5. N Formimino L glutamate formiminohydrolase
   H2O + N-Formimino-L-glutamate → Formamide + L-Glutamate  (cytosol)